One subsystem of SRR9220559.asm1 (Gibbons-Lab/2021_microbiome_course_data), a genome-scale metabolic model of an organism or community that the file does not name: 13 reactions and 14 genes.
The model file names no subsystems; reactions are grouped by the subsystem or pathway that their identifiers have in BiGG, VMH, KEGG or MetaCyc, so a group may be only a fragment of its pathway.

reaction | equation | compartment | EC | gene rule | PMID
Phosphoribosylpyrophosphate synthetase | ATP + Alpha-D-Ribose 5-phosphate <-> AMP + H+ + 5-Phospho-alpha-D-ribose 1-diphosphate | cytosol | 2.7.6.1 | k141_229_23 or k141_43_75 | -
ATP phosphoribosyltransferase | ATP + 5-Phospho-alpha-D-ribose 1-diphosphate -> Diphosphate + 1-(5-Phosphoribosyl)-ATP | cytosol | 2.4.2.17 | k141_34_18 | -
Phosphoribosyl-ATP pyrophosphatase | H2O + 1-(5-Phosphoribosyl)-ATP -> H+ + Diphosphate + 1-(5-Phosphoribosyl)-AMP | cytosol | 3.6.1.31 | k141_210_3 or k141_34_19 or k141_34_25 | -
Phosphoribosyl-AMP cyclohydrolase | H2O + 1-(5-Phosphoribosyl)-AMP -> 1-(5-Phosphoribosyl)-5-[(5-phosphoribosylamino)methylideneamino]imidazole-4-carboxamide | cytosol | 3.5.4.19 | k141_34_19 or k141_34_25 | -
1-(5-phosphoribosyl)-5-[(5-phosphoribosylamino)methylideneamino)imidazole-4-carboxamide isomerase | 1-(5-Phosphoribosyl)-5-[(5-phosphoribosylamino)methylideneamino]imidazole-4-carboxamide <-> 5-[(5-phospho-1-deoxyribulos-1-ylamino)methylideneamino]-1-(5-phosphoribosyl)imidazole-4-carboxamide | cytosol | 5.3.1.16 | k141_34_23 | -
Imidazole-glycerol-3-phosphate synthase | L-Glutamine + 5-[(5-phospho-1-deoxyribulos-1-ylamino)methylideneamino]-1-(5-phosphoribosyl)imidazole-4-carboxamide -> 5-Amino-1-(5-Phospho-D-ribosyl)imidazole-4-carboxamide + D-erythro-1-(Imidazol-4-yl)glycerol 3-phosphate + L-Glutamate + H+ | cytosol | 2.4.2.-, 4.1.3.- | k141_34_22 or k141_34_24 or (k141_34_22 and k141_34_24) | -
Imidazoleglycerol-phosphate dehydratase | D-erythro-1-(Imidazol-4-yl)glycerol 3-phosphate -> H2O + 3-(Imidazol-4-yl)-2-oxopropyl phosphate | cytosol | 4.2.1.19 | k141_34_21 | -
Histidinol-phosphate transaminase | L-Glutamate + 3-(Imidazol-4-yl)-2-oxopropyl phosphate -> 2-Oxoglutarate + L-Histidinol phosphate | cytosol | 2.6.1.9 | k141_144_20 or k141_34_20 or k141_49_93 | -
Histidinol-phosphatase | H2O + L-Histidinol phosphate -> L-Histidinol + Phosphate | cytosol | 3.1.3.15 | k141_34_21 or k141_99_53 | -
Histidinol dehydrogenase, cytosol | H2O + L-Histidinol + 2 NAD+ -> 3 H+ + L-Histidine + 2 NADH | cytosol | 1.1.1.23 | k141_34_19 | -
Histidinol dehydrogenase | H2O + L-Histidinol + 2 NAD+ -> 3 H+ + L-Histidine + 2 NADH | cytosol | 1.1.1.23 | k141_34_19 | -
Histidinol dehydrogenase step (Histidinal forming) | L-Histidinol + NAD+ <-> H+ + L-histidinal + NADH | cytosol | - | k141_34_19 | -
Histidinol dehydrogenase (histidine forming) | H2O + L-histidinal + NAD+ -> 2 H+ + L-Histidine + NADH | cytosol | - | k141_34_19 | -

Genes: k141_34_18, k141_34_19, k141_34_21, k141_99_53, k141_144_20, k141_34_20, k141_49_93, k141_34_22, k141_34_24, k141_34_25, k141_210_3, k141_34_23, k141_229_23, k141_43_75

Subsystem: Histidine metabolism